One subsystem of Latilactobacillus_curvatus_ELA204023__testmultiplegenomes.RAST.fbamodel (TheMEMOLab/SalmonMicrobialGenomeAtlas_SMGA), a genome-scale metabolic model of Latilactobacillus curvatus: 11 reactions and 1 gene.
The model file names no subsystems; reactions are grouped by the subsystem or pathway that their identifiers have in BiGG, VMH, KEGG or MetaCyc, so a group may be only a fragment of its pathway.

1. L-Tyrosine:2-oxoglutarate aminotransferase, EC 2.6.1.1, 2.6.1.5, 2.6.1.57
   2-Oxoglutarate + L-Tyrosine <-> L-Glutamate + p-hydroxyphenylpyruvate  (cytosol_0)
   Genes: Latilactobacillus_curvatus_ELA204023__testmultiplegenomes.RAST.CDS.42

2. S adenosyl L methionine 3 all trans octaprenylbenzene 1 2 diol 2 O methyltransferase, EC 2.1.1.222
   2-Octaprenyl-6-hydroxyphenol + S-Adenosyl-L-methionine -> H+ + 2-Octaprenyl-6-methoxyphenol + S-Adenosyl-homocysteine  (cytosol_0)
   Genes: unknown gene

3. rxn03396, EC 1.14.13.-
   NADPH + O2 + 2-Octaprenyl-6-methoxyphenol -> H+ + H2O + NADP + 2-Octaprenyl-6-methoxy-1,4-benzoquinone  (cytosol_0)
   Genes: unknown gene

4. rxn03397_c0, EC 2.1.1.201
   S-Adenosyl-L-methionine + 2-Octaprenyl-6-methoxy-1,4-benzoquinone -> H+ + 2-Octaprenyl-3-methyl-6-methoxy-1,4-benzoquinone + S-Adenosyl-homocysteine  (cytosol_0)
   Genes: unknown gene

5. 2 Octaprenyl 3 methyl 6 methoxy 1 4 benzoquinone NADPH2 oxygen oxidoreductase, EC 1.14.13.-
   O2 + 2-Octaprenyl-3-methyl-6-methoxy-1,4-benzoquinone + H+ + NADPH -> H2O + NADP + 2-Octaprenyl-3-methyl-5-hydroxy-6-methoxy-1,4-benzoquinone  (cytosol_0)
   Genes: unknown gene

6. 3-demethylubiquinone-9 3-o-methyltransferase, EC 2.1.1.64
   S-Adenosyl-L-methionine + 2-Octaprenyl-3-methyl-5-hydroxy-6-methoxy-1,4-benzoquinone -> Ubiquinone-8 + H+ + S-Adenosyl-homocysteine  (cytosol_0)
   Genes: unknown gene

7. 1R 6R 6 hydroxy 2 succinylcyclohexa 2 4 diene 1 carboxylate hydrolyase 2 succinylbenzoate forming, EC 4.2.1.113
   SHCHC -> H2O + Succinylbenzoate  (cytosol_0)
   Genes: unknown gene

8. O-Succinylbenzoate:CoA ligase (AMP-forming), EC 6.2.1.26
   ATP + Succinylbenzoate + CoA -> Succinylbenzoyl-CoA + PPi + H+ + AMP  (cytosol_0)
   Genes: unknown gene

9. all trans octaprenyl diphosphate 4 hydroxybenzoate 3 octaprenyltransferase, EC 2.5.1.-, 2.5.1.39
   4-Hydroxybenzoate + Farnesylfarnesylgeraniol -> PPi + 3-Octaprenyl-4-hydroxybenzoate + H+  (cytosol_0)
   Genes: unknown gene

10. 3 octaprenyl 4 hydroxybenzoate carboxy lyase, EC 4.1.1.-
   H+ + 3-Octaprenyl-4-hydroxybenzoate -> CO2 + 2-Octaprenylphenol  (cytosol_0)
   Genes: unknown gene

11. Chorismate hydroxymutase, EC 5.4.4.2, 5.4.99.6
   Chorismate -> Isochorismate  (cytosol_0)
   Genes: unknown gene

Subsystem: Ubiquinone and other terpenoid-quinone biosynthesis